A KEGG organism pathway
Organism: Adlercreutzia equolifaciens (Prokaryotes > Bacteria > Actinomycetota > Adlercreutzia)
Genes are placed on KEGG's reference pathway by orthology. The organism may not use every step.

Reaction sequence 1
Step 1: D-Fructose 6-phosphate + D-Glyceraldehyde 3-phosphate <=> D-Erythrose 4-phosphate + D-Xylulose 5-phosphate (R01067, EC 2.2.1.1). Catalysed by transketolase: AEQU_1283, AEQU_1284.
Step 2: D-Erythrose 4-phosphate + D-Fructose 6-phosphate <=> Sedoheptulose 7-phosphate + D-Glyceraldehyde 3-phosphate. Sedoheptulose 7-phosphate + D-Glyceraldehyde 3-phosphate <=> D-Erythrose 4-phosphate + D-Fructose 6-phosphate (R08575, EC 2.2.1.2). Catalysed by transaldolase: AEQU_1327.
Step 3: Sedoheptulose 7-phosphate + D-Glyceraldehyde 3-phosphate <=> D-Ribose 5-phosphate + D-Xylulose 5-phosphate (R01641, EC 2.2.1.1). Catalysed by transketolase: AEQU_1283, AEQU_1284.
Step 4: D-Xylulose 5-phosphate <=> D-Ribulose 5-phosphate. D-Ribulose 5-phosphate <=> D-Xylulose 5-phosphate (R01529, EC 5.1.3.1). Catalysed by ribulose-phosphate 3-epimerase: AEQU_0827.
Step 5: D-Ribulose 5-phosphate <=> D-Ribose 5-phosphate. D-Ribose 5-phosphate <=> D-Ribulose 5-phosphate (R01056, EC 5.3.1.6). Catalysed by ribose 5-phosphate isomerase B: AEQU_0734.

Reaction sequence 2
Step 1: Acetyl-CoA <=> Acetyl phosphate. Acetyl-CoA + Orthophosphate <=> CoA + Acetyl phosphate (R00230, EC 2.3.1.8). Catalysed by phosphate acetyltransferase: AEQU_1000.
Step 2: Acetyl phosphate <=> Acetate. ATP + Acetate <=> ADP + Acetyl phosphate (R00315, EC 2.7.2.1). Catalysed by acetate kinase: AEQU_0260, AEQU_0997.

Reaction sequence 3 (genes listed for only part of it)
Step 1: CO2 + D-Ribulose 1,5-bisphosphate <=> 3-Phospho-D-glycerate. Reaction R00024. No gene is listed for this step.
Step 2: 3-Phospho-D-glycerate <=> 3-Phospho-D-glyceroyl phosphate. ATP + 3-Phospho-D-glycerate <=> ADP + 3-Phospho-D-glyceroyl phosphate (R01512, EC 2.7.2.3). Catalysed by phosphoglycerate kinase: AEQU_0976.
Step 3: 3-Phospho-D-glyceroyl phosphate <=> D-Glyceraldehyde 3-phosphate. D-Glyceraldehyde 3-phosphate + Orthophosphate + NAD+ <=> 3-Phospho-D-glyceroyl phosphate + NADH + H+ (R01061, EC 1.2.1.12). Catalysed by glyceraldehyde 3-phosphate dehydrogenase (phosphorylating): AEQU_0975.
Step 4: D-Glyceraldehyde 3-phosphate <=> Glycerone phosphate (R01015, EC 5.3.1.1). Catalysed by triosephosphate isomerase (TIM): AEQU_0977.
Step 5: D-Glyceraldehyde 3-phosphate + Glycerone phosphate <=> D-Fructose 1,6-bisphosphate. D-Fructose 1,6-bisphosphate <=> Glycerone phosphate + D-Glyceraldehyde 3-phosphate (R01068, EC 4.1.2.13). Catalysed by fructose-bisphosphate aldolase / 6-deoxy-5-ketofructose 1-phosphate synthase: AEQU_1983.
Step 6: D-Fructose 1,6-bisphosphate <=> D-Fructose 6-phosphate. D-Fructose 1,6-bisphosphate + H2O <=> D-Fructose 6-phosphate + Orthophosphate (R00762, EC 3.1.3.11). Catalysed by fructose-1,6-bisphosphatase III: AEQU_1721.
Step 7: D-Fructose 6-phosphate + D-Glyceraldehyde 3-phosphate <=> D-Erythrose 4-phosphate + D-Xylulose 5-phosphate. Reaction R01067 (AEQU_1283, AEQU_1284), as in step 1 of reaction sequence 1.
Step 8: D-Erythrose 4-phosphate + Glycerone phosphate <=> Sedoheptulose 1,7-bisphosphate. Reaction R01829. No gene is listed for this step.
Step 9: From the product of step 7: D-Erythrose 4-phosphate + D-Fructose 6-phosphate <=> Sedoheptulose 7-phosphate + D-Glyceraldehyde 3-phosphate. Reaction R08575 (AEQU_1327), as in step 2 of reaction sequence 1.
Step 10: From the product of step 8: Sedoheptulose 1,7-bisphosphate <=> Sedoheptulose 7-phosphate. Reaction R01845. No gene is listed for this step.
Step 11: Sedoheptulose 7-phosphate + D-Glyceraldehyde 3-phosphate <=> D-Ribose 5-phosphate + D-Xylulose 5-phosphate. Reaction R01641 (AEQU_1283, AEQU_1284), as in step 3 of reaction sequence 1.
Step 12: D-Ribose 5-phosphate <=> D-Ribulose 5-phosphate. Reaction R01056 (AEQU_0734), as in step 5 of reaction sequence 1.
Step 13: From the product of step 11: D-Xylulose 5-phosphate <=> D-Ribulose 5-phosphate. Reaction R01529 (AEQU_0827), as in step 4 of reaction sequence 1.
Step 14: D-Ribulose 5-phosphate <=> D-Ribulose 1,5-bisphosphate. Reaction R01523. No gene is listed for this step.

Reaction sequence 4 (genes listed for only part of it)
Step 1: Acetyl-CoA <=> Pyruvate. 2 Reduced ferredoxin + Acetyl-CoA + CO2 + 2 H+ <=> 2 Oxidized ferredoxin + Pyruvate + CoA (R01196, EC 1.2.7.1, 1.2.7.11). Catalysed by pyruvate ferredoxin oxidoreductase alpha subunit: AEQU_0768; pyruvate ferredoxin oxidoreductase beta subunit: AEQU_0769; pyruvate ferredoxin oxidoreductase delta subunit: AEQU_0767; pyruvate ferredoxin oxidoreductase gamma subunit: AEQU_0766; 2-oxoglutarate/2-oxoacid ferredoxin oxidoreductase subunit alpha: AEQU_1116; 2-oxoglutarate/2-oxoacid ferredoxin oxidoreductase subunit beta: AEQU_1114; pyruvate-ferredoxin/flavodoxin oxidoreductase: AEQU_1459. Alternatively: Pyruvate + CoA + Oxidized flavodoxin <=> Acetyl-CoA + CO2 + Reduced flavodoxin (R10866, EC 1.2.8.1). Catalysed by pyruvate-ferredoxin/flavodoxin oxidoreductase: AEQU_1459.
Step 2: Pyruvate <=> Phosphoenolpyruvate. ATP + Pyruvate + Orthophosphate <=> AMP + Phosphoenolpyruvate + Diphosphate (R00206, EC 2.7.9.1). Catalysed by pyruvate, orthophosphate dikinase: AEQU_1255.
Step 3: Phosphoenolpyruvate <=> Oxaloacetate. Reaction R00345. No gene is listed for this step.
Step 4: Oxaloacetate <=> (S)-Malate. Reaction R00342. No gene is listed for this step.
Step 5: (S)-Malate <=> Fumarate. (S)-Malate <=> Fumarate + H2O (R01082, EC 4.2.1.2). Catalysed by fumarate hydratase subunit alpha: AEQU_1365; fumarate hydratase subunit beta: AEQU_1366.
Step 6: Fumarate <=> Succinate. Reaction R02164 or R00402. No gene is listed for this step.
Step 7: Succinate <=> Succinyl-CoA. Reaction R00405. No gene is listed for this step.
Step 8: Succinyl-CoA <=> 2-Oxoglutarate. 2 Reduced ferredoxin + Succinyl-CoA + CO2 + 2 H+ <=> 2 Oxidized ferredoxin + 2-Oxoglutarate + CoA (R01197, EC 1.2.7.11, 1.2.7.3). Catalysed by 2-oxoglutarate/2-oxoacid ferredoxin oxidoreductase subunit alpha: AEQU_1116; 2-oxoglutarate/2-oxoacid ferredoxin oxidoreductase subunit beta: AEQU_1114; 2-oxoglutarate ferredoxin oxidoreductase subunit delta: AEQU_1115; 2-oxoglutarate ferredoxin oxidoreductase subunit gamma: AEQU_1113.
Step 9: 2-Oxoglutarate <=> Isocitrate. Isocitrate + NADP+ <=> 2-Oxoglutarate + CO2 + NADPH + H+ (R00267, EC 1.1.1.42). Catalysed by isocitrate dehydrogenase: AEQU_0545.
Step 10: Isocitrate <=> cis-Aconitate. Isocitrate <=> cis-Aconitate + H2O (R01900, EC 4.2.1.3). Catalysed by aconitate hydratase A / 2-methylisocitrate dehydratase: AEQU_0299.
Step 11: cis-Aconitate <=> Citrate. Citrate <=> cis-Aconitate + H2O (R01325, EC 4.2.1.3). Catalysed by aconitate hydratase A / 2-methylisocitrate dehydratase: AEQU_0299.
Step 12: Citrate <=> (3S)-Citryl-CoA. Reaction R01322. No gene is listed for this step.
Step 13: (3S)-Citryl-CoA <=> Oxaloacetate + Acetyl-CoA. Reaction R00354. No gene is listed for this step.

Reaction sequence 5 (genes listed for only part of it)
Step 1: beta-D-Glucose 6-phosphate <=> D-Glucono-1,5-lactone 6-phosphate. Reaction R02736 or R10907. No gene is listed for this step.
Step 2: D-Glucono-1,5-lactone 6-phosphate <=> 6-Phospho-D-gluconate. Reaction R02035. No gene is listed for this step.
Step 3: 6-Phospho-D-gluconate <=> D-Ribulose 5-phosphate. Reaction R01528 or R10221. No gene is listed for this step.
Step 4: D-Ribulose 5-phosphate <=> D-Xylulose 5-phosphate. Reaction R01529 (AEQU_0827), as in step 4 of reaction sequence 1.
Step 5: From the product of step 3: D-Ribulose 5-phosphate <=> D-Ribose 5-phosphate. Reaction R01056 (AEQU_0734), as in step 5 of reaction sequence 1.
Step 6: D-Ribose 5-phosphate + D-Xylulose 5-phosphate <=> Sedoheptulose 7-phosphate + D-Glyceraldehyde 3-phosphate. Reaction R01641 (AEQU_1283, AEQU_1284), as in step 3 of reaction sequence 1.
Step 7: Sedoheptulose 7-phosphate + D-Glyceraldehyde 3-phosphate <=> D-Erythrose 4-phosphate + D-Fructose 6-phosphate. Reaction R08575 (AEQU_1327), as in step 2 of reaction sequence 1.
Step 8: D-Erythrose 4-phosphate + D-Xylulose 5-phosphate <=> D-Fructose 6-phosphate + D-Glyceraldehyde 3-phosphate. Reaction R01067 (AEQU_1283, AEQU_1284), as in step 1 of reaction sequence 1.
Step 9: D-Fructose 6-phosphate <=> alpha-D-Glucose 6-phosphate. alpha-D-Glucose 6-phosphate <=> D-Fructose 6-phosphate (R13199, EC 5.3.1.9). Catalysed by glucose-6-phosphate isomerase: AEQU_0115.
Step 10: alpha-D-Glucose 6-phosphate <=> beta-D-Glucose 6-phosphate (R02739, EC 5.3.1.9). Catalysed by glucose-6-phosphate isomerase: AEQU_0115.

Reaction sequence 6
Step 1: Nitrate => Nitrite. Nitrite + Acceptor + H2O <=> Nitrate + Reduced acceptor (R00798, EC 1.7.99.-). Catalysed by nitrate reductase (cytochrome): AEQU_0551; nitrate reductase (cytochrome), electron transfer subunit: AEQU_0552. Alternatively: 2 Ferrocytochrome + Nitrate <=> 2 Ferricytochrome + Nitrite + H2O (R03071, EC 1.9.6.1). Catalysed by nitrate reductase (cytochrome): AEQU_0551.
Step 2: Nitrite <=> Ammonia. Ammonia + 2 H2O + 6 Ferricytochrome c <=> Nitrite + 6 Ferrocytochrome c + 6 H+ (R05712, EC 1.7.2.2). Catalysed by nitrite reductase (cytochrome c-552): AEQU_0555.

Further reactions
  Acetyl-CoA <=> Malonyl-CoA. ATP + Acetyl-CoA + HCO3- <=> ADP + Orthophosphate + Malonyl-CoA (R00742, EC 6.4.1.2). Catalysed by acetyl-CoA carboxylase, biotin carboxylase subunit: AEQU_0608.
  Oxaloacetate + Acetyl-CoA <=> Citrate. Citrate + CoA <=> Acetyl-CoA + H2O + Oxaloacetate (R00351, EC 2.3.3.5). Catalysed by 2-methylcitrate synthase: AEQU_2020.
  Isocitrate <=> Oxalosuccinate. Isocitrate + NADP+ <=> Oxalosuccinate + NADPH + H+ (R01899, EC 1.1.1.42). Catalysed by isocitrate dehydrogenase: AEQU_0545.
  Oxalosuccinate <=> 2-Oxoglutarate. Oxalosuccinate <=> 2-Oxoglutarate + CO2 (R00268, EC 1.1.1.42). Catalysed by isocitrate dehydrogenase: AEQU_0545.
  2-Oxoglutarate <=> L-Glutamate. L-Glutamate + NADP+ + H2O <=> 2-Oxoglutarate + Ammonia + NADPH + H+ (R00248, EC 1.4.1.4). Catalysed by glutamate dehydrogenase (NADP+): AEQU_0905.
  Glycine <=> L-Serine. 5,10-Methylenetetrahydrofolate + Glycine + H2O <=> Tetrahydrofolate + L-Serine (R00945, EC 2.1.2.1). Catalysed by glycine hydroxymethyltransferase: AEQU_0735.
  2-Phospho-D-glycerate <=> Phosphoenolpyruvate. 2-Phospho-D-glycerate <=> Phosphoenolpyruvate + H2O (R00658, EC 4.2.1.11). Catalysed by enolase 1/2/3: AEQU_1554.
  Phenylacetic acid <=> Phenylacetyl-CoA. ATP + Phenylacetic acid + CoA <=> AMP + Diphosphate + Phenylacetyl-CoA (R02539, EC 6.2.1.30). Catalysed by phenylacetate-CoA ligase: AEQU_0764, AEQU_1029, AEQU_1036, AEQU_2161.
  Acetate <=> Acetyl-CoA. ATP + Acetate + CoA <=> AMP + Diphosphate + Acetyl-CoA (R00235, EC 6.2.1.1). Catalysed by acetyl-CoA synthetase: AEQU_1111, AEQU_1118.
  CO2 <=> Formate. CO2 + Hydrogen <=> Formate (R12754, EC 1.17.98.5). Catalysed by formate dehydrogenase (hydrogenase) / hydrogen-dependent carbon dioxide reductase: AEQU_0303.
  Formate + Tetrahydrofolate <=> 10-Formyltetrahydrofolate. Tetrahydrofolate + Formate + ATP <=> ADP + Orthophosphate + 10-Formyltetrahydrofolate (R00943, EC 6.3.4.3). Catalysed by formate--tetrahydrofolate ligase: AEQU_1614.
  10-Formyltetrahydrofolate <=> 5,10-Methenyltetrahydrofolate. 5,10-Methenyltetrahydrofolate + H2O <=> 10-Formyltetrahydrofolate + H+ (R01655, EC 3.5.4.9). Catalysed by methylenetetrahydrofolate dehydrogenase (NADP+) / methenyltetrahydrofolate cyclohydrolase: AEQU_1612.
  5,10-Methenyltetrahydrofolate <=> 5,10-Methylenetetrahydrofolate. 5,10-Methylenetetrahydrofolate + NADP+ <=> 5,10-Methenyltetrahydrofolate + NADPH (R01220, EC 1.5.1.5). Catalysed by methylenetetrahydrofolate dehydrogenase (NADP+) / methenyltetrahydrofolate cyclohydrolase: AEQU_1612.
  5,10-Methylenetetrahydrofolate <=> 5-Methyltetrahydrofolate. 5-Methyltetrahydrofolate + NAD+ <=> 5,10-Methylenetetrahydrofolate + NADH + H+ (R07168, EC 1.5.1.54). Catalysed by methylenetetrahydrofolate reductase (NADH): AEQU_0203.
  D-Glyceraldehyde <=> D-Glycerate. D-Glyceraldehyde + H2O + Oxidized ferredoxin <=> D-Glycerate + H+ + Reduced ferredoxin (R08571, EC 1.2.7.5). Catalysed by aldehyde:ferredoxin oxidoreductase: AEQU_0393.
  L-Aspartate <=> 4-Phospho-L-aspartate. ATP + L-Aspartate <=> ADP + 4-Phospho-L-aspartate (R00480, EC 2.7.2.4). Catalysed by aspartate kinase: AEQU_1518.
  4-Phospho-L-aspartate <=> L-Aspartate 4-semialdehyde. L-Aspartate 4-semialdehyde + Orthophosphate + NADP+ <=> 4-Phospho-L-aspartate + NADPH + H+ (R02291, EC 1.2.1.11). Catalysed by aspartate-semialdehyde dehydrogenase: AEQU_1517.
  (Z)-But-2-ene-1,2,3-tricarboxylate <=> (2S,3R)-3-Hydroxybutane-1,2,3-tricarboxylate. (2S,3R)-3-Hydroxybutane-1,2,3-tricarboxylate <=> (Z)-But-2-ene-1,2,3-tricarboxylate + H2O (R04425, EC 4.2.1.99). Catalysed by aconitate hydratase A / 2-methylisocitrate dehydratase: AEQU_0299.
  Acetaldehyde <=> Acetate. Acetaldehyde + NAD+ + H2O <=> Acetate + NADH + H+ (R00710, EC 1.2.1.3). Catalysed by aldehyde dehydrogenase (NAD+): AEQU_0088.
  L-Glutamate <=> L-Glutamyl-tRNA(Glu). tRNA(Glu) + L-Glutamate + ATP <=> L-Glutamyl-tRNA(Glu) + Diphosphate + AMP (R05578, EC 6.1.1.17). Catalysed by glutamyl-tRNA synthetase: AEQU_1037, AEQU_1227.
  L-Glutamyl-tRNA(Glu) <=> (S)-4-Amino-5-oxopentanoate. L-Glutamyl-tRNA(Glu) + NADPH + H+ <=> (S)-4-Amino-5-oxopentanoate + tRNA(Glu) + NADP+ (R04109, EC 1.2.1.70). Catalysed by glutamyl-tRNA reductase: AEQU_0714.
  3-Phospho-D-glycerate <=> 3-Phosphonooxypyruvate. 3-Phospho-D-glycerate + NAD+ <=> 3-Phosphonooxypyruvate + NADH + H+ (R01513, EC 1.1.1.95). Catalysed by D-3-phosphoglycerate dehydrogenase / 2-oxoglutarate reductase: AEQU_0546, AEQU_0927, AEQU_1862.
  D-Ribose 5-phosphate <=> 5-Phospho-alpha-D-ribose 1-diphosphate. ATP + D-Ribose 5-phosphate <=> AMP + 5-Phospho-alpha-D-ribose 1-diphosphate (R01049, EC 2.7.6.1). Catalysed by ribose-phosphate pyrophosphokinase: AEQU_1535.
  L-Serine <=> O-Acetyl-L-serine. L-Serine + Acetyl-CoA <=> O-Acetyl-L-serine + CoA (R00586, EC 2.3.1.30). Catalysed by serine O-acetyltransferase: AEQU_2249.
  Hydrogen sulfide + O-Acetyl-L-serine <=> Acetate + L-Cysteine. O-Acetyl-L-serine + Hydrogen sulfide <=> L-Cysteine + Acetate (R00897, EC 2.5.1.47). Catalysed by cysteine synthase: AEQU_0409, AEQU_0889.
  L-Serine <=> 5,10-Methylenetetrahydromethanopterin. L-Serine + 5,6,7,8-Tetrahydromethanopterin <=> 5,10-Methylenetetrahydromethanopterin + Glycine + H2O (R09099, EC 2.1.2.1). Catalysed by glycine hydroxymethyltransferase: AEQU_0735.
  2-Phospho-D-glycerate <=> 3-Phospho-D-glycerate (R01518, EC 5.4.2.12). Catalysed by 2,3-bisphosphoglycerate-independent phosphoglycerate mutase: AEQU_0978.
  alpha-D-Glucose 6-phosphate <=> beta-D-Fructose 6-phosphate (R02740, EC 5.3.1.9). Catalysed by glucose-6-phosphate isomerase: AEQU_0115.
  Formate <=> CO2. Formate + NAD+ <=> H+ + CO2 + NADH (R00519, EC 1.17.1.9). Catalysed by formate dehydrogenase major subunit: AEQU_0415; formate dehydrogenase iron-sulfur subunit: AEQU_0416.
  L-Aspartate 4-semialdehyde <=> (2S,4S)-4-Hydroxy-2,3,4,5-tetrahydrodipicolinate. L-Aspartate 4-semialdehyde + Pyruvate <=> (2S,4S)-4-Hydroxy-2,3,4,5-tetrahydrodipicolinate + H2O (R10147, EC 4.3.3.7). Catalysed by 4-hydroxy-tetrahydrodipicolinate synthase: AEQU_1068.
  Ammonia <=> L-Glutamine. ATP + L-Glutamate + Ammonia <=> ADP + Orthophosphate + L-Glutamine (R00253, EC 6.3.1.2). Catalysed by glutamine synthetase: AEQU_1311, AEQU_1920.
  Dimethyl sulfide <=> Dimethyl sulfoxide. Dimethyl sulfide + Menaquinone + H2O <=> Dimethyl sulfoxide + Menaquinol (R09501, EC 1.8.5.3). Catalysed by dimethyl sulfoxide reductase iron-sulfur subunit: AEQU_0469, AEQU_0952, AEQU_1597, AEQU_2046; dimethyl sulfoxide reductase membrane subunit: AEQU_0470, AEQU_0521, AEQU_0953, AEQU_1596, AEQU_2045; anaerobic dimethyl sulfoxide reductase subunit A: AEQU_0468, AEQU_0519, AEQU_0951, AEQU_1213, AEQU_1599, AEQU_1620, AEQU_1795; anaerobic dimethyl sulfoxide reductase subunit B: AEQU_0194, AEQU_0195, AEQU_0598, AEQU_1212.
  Acrylic acid <=> Acrylamide. Acrylic acid + Ammonia <=> Acrylamide + H2O (R05551, EC 3.5.1.4). Catalysed by amidase: AEQU_0033, AEQU_1402.
  3'-Phosphoadenylyl sulfate <=> Adenylyl sulfate. 3'-Phosphoadenylyl sulfate + H2O <=> Adenylyl sulfate + Orthophosphate (R00508, EC 3.1.3.7). Catalysed by bifunctional oligoribonuclease and PAP phosphatase NrnA: AEQU_0967.
  Thiosulfate <=> Sulfite. Thiosulfate + Cyanide ion <=> Sulfite + Thiocyanate (R01931, EC 2.8.1.1). Catalysed by thiosulfate sulfurtransferase: AEQU_1724.
  Thiosulfate <=> Hydrogen sulfide. Thiosulfate + Menaquinol <=> Sulfite + Hydrogen sulfide + Menaquinone (R10149, EC 1.8.5.5). Catalysed by thiosulfate reductase / polysulfide reductase chain A: AEQU_0172, AEQU_0395.
  Carbamoyl phosphate <=> Ammonia + CO2. ATP + Ammonia + HCO3- <=> ADP + Carbamoyl phosphate + H2O (R00150, EC 2.7.2.2). Catalysed by carbamate kinase: AEQU_0378, AEQU_1727.
  D-Glucose 1-phosphate <=> UDP-glucose. UTP + D-Glucose 1-phosphate <=> Diphosphate + UDP-glucose (R00289, EC 2.7.7.9). Catalysed by UTP--glucose-1-phosphate uridylyltransferase: AEQU_0570.
  O-Phospho-L-serine <=> L-Serine. O-Phospho-L-serine + H2O <=> L-Serine + Orthophosphate (R00582, EC 3.1.3.3). Catalysed by phosphoserine / homoserine phosphotransferase: AEQU_0435.
  D-Fructose 1-phosphate <=> Glycerone phosphate. D-Fructose 1-phosphate <=> Glycerone phosphate + D-Glyceraldehyde (R02568, EC 4.1.2.13). Catalysed by fructose-bisphosphate aldolase / 6-deoxy-5-ketofructose 1-phosphate synthase: AEQU_1983.
  L-Homoserine <=> O-Phospho-L-homoserine. ATP + L-Homoserine <=> ADP + O-Phospho-L-homoserine (R01771, EC 2.7.1.39). Catalysed by phosphoserine / homoserine phosphotransferase: AEQU_0435.
  O-Phospho-L-homoserine <=> L-Threonine. O-Phospho-L-homoserine + H2O <=> L-Threonine + Orthophosphate (R01466, EC 4.2.3.1). Catalysed by threonine synthase: AEQU_1807.
  L-Threonine <=> Glycine. L-Threonine <=> Glycine + Acetaldehyde (R00751, EC 4.1.2.48). Catalysed by threonine aldolase: AEQU_2105.
  L-Homoserine <=> L-Aspartate 4-semialdehyde. L-Homoserine + NAD+ <=> L-Aspartate 4-semialdehyde + NADH + H+ (R01773, EC 1.1.1.3). Catalysed by homoserine dehydrogenase: AEQU_1975.
  L-Homoserine <=> L-Aspartate 4-semialdehyde. L-Homoserine + NADP+ <=> L-Aspartate 4-semialdehyde + NADPH + H+ (R01775, EC 1.1.1.3). Catalysed by homoserine dehydrogenase: AEQU_1975.
  L-Homoserine <=> O-Succinyl-L-homoserine. Succinyl-CoA + L-Homoserine <=> CoA + O-Succinyl-L-homoserine (R01777, EC 2.3.1.46). Catalysed by homoserine O-succinyltransferase/O-acetyltransferase: AEQU_1950.
  Androstenedione <=> Androsta-1,4-diene-3,17-dione. Androstenedione + Acceptor <=> Androsta-1,4-diene-3,17-dione + Reduced acceptor (R09884, EC 1.3.99.4). Catalysed by 3-oxosteroid 1-dehydrogenase: AEQU_0919.
  L-Rhamnose <=> L-Rhamnulose (R02437, EC 5.3.1.14). Catalysed by L-rhamnose isomerase: AEQU_1927.
  L-Rhamnulose <=> L-Rhamnulose 1-phosphate. ATP + L-Rhamnulose <=> ADP + L-Rhamnulose 1-phosphate (R03014, EC 2.7.1.5). Catalysed by rhamnulokinase: AEQU_1928.
  L-Rhamnulose 1-phosphate <=> (S)-Lactaldehyde + Glycerone phosphate. L-Rhamnulose 1-phosphate <=> Glycerone phosphate + (S)-Lactaldehyde (R02263, EC 4.1.2.19). Catalysed by rhamnulose-1-phosphate aldolase: AEQU_1926.
  LL-2,6-Diaminoheptanedioate <=> meso-2,6-Diaminoheptanedioate (R02735, EC 5.1.1.7). Catalysed by diaminopimelate epimerase: AEQU_1054.
  meso-2,6-Diaminoheptanedioate <=> L-Lysine. meso-2,6-Diaminoheptanedioate <=> L-Lysine + CO2 (R00451, EC 4.1.1.20). Catalysed by diaminopimelate decarboxylase: AEQU_1977.
  2-Carboxy-2,5-dihydro-5-oxofuran-2-acetate <=> 2-Oxo-2,3-dihydrofuran-5-acetate. 2-Carboxy-2,5-dihydro-5-oxofuran-2-acetate <=> 2-Oxo-2,3-dihydrofuran-5-acetate + CO2 (R03470, EC 4.1.1.44). Catalysed by 4-carboxymuconolactone decarboxylase: AEQU_1708.
  D-Allose 6-phosphate <=> D-Allulose 6-phosphate (R09030, EC 5.3.1.6). Catalysed by ribose 5-phosphate isomerase B: AEQU_0734.
  O-Phospho-L-serine <=> 3-Phosphonooxypyruvate. O-Phospho-L-serine + 2-Oxoglutarate <=> 3-Phosphonooxypyruvate + L-Glutamate (R04173, EC 2.6.1.52). Catalysed by phosphoserine aminotransferase: AEQU_0926.
  2,3,4,5-Tetrahydrodipicolinate <=> (2S,4S)-4-Hydroxy-2,3,4,5-tetrahydrodipicolinate. 2,3,4,5-Tetrahydrodipicolinate + NAD+ + H2O <=> (2S,4S)-4-Hydroxy-2,3,4,5-tetrahydrodipicolinate + NADH + H+ (R04198, EC 1.17.1.8). Catalysed by 4-hydroxy-tetrahydrodipicolinate reductase: AEQU_1069.
  2,3,4,5-Tetrahydrodipicolinate <=> (2S,4S)-4-Hydroxy-2,3,4,5-tetrahydrodipicolinate. 2,3,4,5-Tetrahydrodipicolinate + NADP+ + H2O <=> (2S,4S)-4-Hydroxy-2,3,4,5-tetrahydrodipicolinate + NADPH + H+ (R04199, EC 1.17.1.8). Catalysed by 4-hydroxy-tetrahydrodipicolinate reductase: AEQU_1069.
  N-Succinyl-LL-2,6-diaminoheptanedioate <=> N-Succinyl-2-L-amino-6-oxoheptanedioate. N-Succinyl-LL-2,6-diaminoheptanedioate + 2-Oxoglutarate <=> N-Succinyl-2-L-amino-6-oxoheptanedioate + L-Glutamate (R04475, EC 2.6.1.17). Catalysed by acetylornithine/N-succinyldiaminopimelate aminotransferase: AEQU_0288.
  Chloroacetaldehyde <=> Chloroacetic acid. Chloroacetaldehyde + NAD+ + H2O <=> Chloroacetic acid + NADH + H+ (R05286, EC 1.2.1.3). Catalysed by aldehyde dehydrogenase (NAD+): AEQU_0088.
  trans-3-Chloroallyl aldehyde <=> trans-3-Chloroacrylic acid. trans-3-Chloroallyl aldehyde + H2O <=> trans-3-Chloroacrylic acid + 2 H+ (R05237, EC 1.2.1.3). Catalysed by aldehyde dehydrogenase (NAD+): AEQU_0088.
  cis-3-Chloroallyl aldehyde <=> cis-3-Chloroacrylic acid. cis-3-Chloroallyl aldehyde + H2O <=> cis-3-Chloroacrylic acid + 2 H+ (R05238, EC 1.2.1.3). Catalysed by aldehyde dehydrogenase (NAD+): AEQU_0088.
  Biuret <=> Urea-1-carboxylate. Biuret + H2O <=> Urea-1-carboxylate + Ammonia (R05563, EC 3.5.1.84). Catalysed by biuret amidohydrolase: AEQU_0892.
  2-Phenylacetamide <=> Phenylacetic acid. 2-Phenylacetamide + H2O <=> Phenylacetic acid + Ammonia (R02540, EC 3.5.1.4). Catalysed by amidase: AEQU_0033, AEQU_1402.
  Benzamide <=> Benzoate. Benzamide + H2O <=> Benzoate + Ammonia (R05590, EC 3.5.1.4). Catalysed by amidase: AEQU_0033, AEQU_1402.
  2,4-Diamino-6-nitrotoluene <=> 2,4-Diamino-6-hydroxylaminotoluene (R08034, EC 1.12.99.6, 1.2.7.1). Catalysed by pyruvate ferredoxin oxidoreductase alpha subunit: AEQU_0768; pyruvate ferredoxin oxidoreductase beta subunit: AEQU_0769; pyruvate ferredoxin oxidoreductase delta subunit: AEQU_0767; pyruvate ferredoxin oxidoreductase gamma subunit: AEQU_0766; hydrogenase small subunit: AEQU_1239.

This pathway is Microbial metabolism in diverse environments - Adlercreutzia equolifaciens.
KEGG pathway aeq01120
Class: Pathway map

Modules complete in this genome
  Pentose phosphate pathway, non-oxidative phase, fructose-6P => ribose-5P (M00007)
  Phosphate acetyltransferase-acetate kinase pathway, acetyl-CoA => acetate (M00579)
